AGORA2 Enterococcus faecalis TX0860: Arginine and proline metabolism
Organism: Enterococcus faecalis TX0860
24 reactions and 41 genes.

1. 5-deoxyadenosine nuclosidase
   5-Deoxyadenosine + H2O => 5-deoxyribose + Adenine  (cytosol)

2. Adenosylmethionine Decarboxylase, EC 4.1.1.50
   S-Adenosyl-L-methionine + H+ => S-Adenosylmethioninamine + CO2  (cytosol)

3. Agmantine deiminase, EC 3.5.3.12
   agmatinium(2+) + H2O => N-Carbamoylputrescine + Ammonium  (cytosol)
   Genes: HMPREF9515_RS15390 or WP_002358710.1

4. Arginine deiminase, EC 3.5.3.6
   L-arginine + H2O => L-citrulline + Ammonium  (cytosol)
   Genes: (WP_002356129.1 or HMPREF9515_RS06360) or (WP_002356129.1 or HMPREF9515_RS06360)

5. Carbamate kinase, EC 2.7.2.2
   ATP + CO2 + Ammonium <=> ADP + Carbamoyl phosphate + 2 H+  (cytosol)
   Genes: WP_002359647.1 or HMPREF9515_RS12920 or WP_002355590.1 or HMPREF9515_RS06370 or HMPREF9515_RS17850 or HMPREF9515_RS15385

6. N-acetylornithine carbamoyltransferase, EC 2.1.3.9
   N(2)-acetyl-L-ornithine + Carbamoyl phosphate => N-Acetyl-L-citrulline + phosphate  (cytosol)
   Genes: WP_002360299.1 or HMPREF9515_RS05525

7. L-Erythro-4-Hydroxyglutamate:2-Oxoglutarate Aminotransferase, EC 2.6.1.1
   2-Oxoglutarate + erythro-4-hydroxy-L-glutamate(1-) => 4-hydroxy-2-oxoglutarate(2-) + L-glutamate  (cytosol)
   Genes: HMPREF9515_RS18630 or HMPREF9515_RS07260 or WP_002358819.1 or WP_002359774.1 or HMPREF9515_RS11080

8. 2-dehydro-3-deoxy-phosphogluconate aldolase, EC 4.1.2.14
   4-hydroxy-2-oxoglutarate(2-) <=> glyoxylate + Pyruvate  (cytosol)
   Genes: ((HMPREF9515_RS16175 or HMPREF9515_RS16820 or HMPREF9515_RS13340) and (HMPREF9515_RS16820 or HMPREF9515_RS16175 or HMPREF9515_RS13340 or WP_002359031.1)) or (WP_002359031.1 or HMPREF9515_RS16820 or HMPREF9515_RS16175 or HMPREF9515_RS13340)

9. glutamate 5-kinase, EC 2.7.2.11
   ATP + L-glutamate => ADP + L-Glutamate 5-phosphate  (cytosol)
   Genes: 749512.3.2080.peg

10. Glutamate-5-semialdehyde dehydrogenase, reversible, EC 1.2.1.41
   L-Glutamate 5-phosphate + H+ + NADPH <=> L-Glutamate 5-semialdehyde + NADP+ + phosphate  (cytosol)
   Genes: 749512.3.2079.peg

11. ornithine transacetylase, EC 2.3.1.35
   N(2)-acetyl-L-ornithine + L-glutamate <=> N-acetyl-L-glutamate(2-) + Ornithine  (cytosol)
   Genes: 749512.3.2368_17.peg or 749512.3.2739_17.peg

12. L-Arginine:glycine amidinotransferase
   4-Aminobutanoate + L-arginine <=> 4-Guanidinobutanoate + Ornithine  (cytosol)
   Genes: HMPREF9515_RS14130

13. 4-Guanidinobutanoate amidinohydrolase
   4-Guanidinobutanoate + H2O <=> 4-Aminobutanoate + Urea  (cytosol)
   Genes: HMPREF9515_RS12885 or HMPREF9515_RS12060 or HMPREF9515_RS12065 or HMPREF9515_RS12940

14. ornithine cyclodeaminase, EC 4.3.1.12
   Ornithine => Ammonium + L-proline  (cytosol)
   Genes: 749512.3.1440.peg

15. L-ProlineNADP+ 5-oxidoreductase, EC 1.5.1.2
   NADP+ + L-proline <=> 1-Pyrroline-5-carboxylate + 2 H+ + NADPH  (cytosol)
   Genes: HMPREF9515_RS10015 or HMPREF9515_RS18410 or WP_002359741.1 or WP_002358864.1

16. L-ProlineNAD+ 5-Oxidoreductase, EC 1.5.1.2, 1.5.99.8
   NAD+ + L-proline => 1-Pyrroline-5-carboxylate + 2 H+ + NADH  (cytosol)
   Genes: WP_002358864.1 or HMPREF9515_RS18410 or WP_002359741.1 or HMPREF9515_RS10015

17. ornithine transaminase, EC 2.6.1.13
   2-Oxoglutarate + Ornithine => L-Glutamate 5-semialdehyde + L-glutamate  (cytosol)

18. gamma-glutamyl-gamma aminobutyric acid dehydrogenase, EC 1.2.1.-
   gamma-glutamyl-gamma-butyraldehyde + H2O + NADP+ <=> gamma-glutamyl-gamma aminobutyric acid + 2 H+ + NADPH  (cytosol)
   Genes: WP_002360553.1 or HMPREF9515_RS10065

19. Gamma-glutamyl-gamma aminobutyric acid dehydrogenase, NAD, EC 1.2.1.-
   gamma-glutamyl-gamma-butyraldehyde + H2O + NAD+ <=> gamma-glutamyl-gamma aminobutyric acid + 2 H+ + NADH  (cytosol)
   Genes: WP_002360553.1 or HMPREF9515_RS10065

20. Glutathionylspermidine amidase, EC 3.5.1.78
   Glutathionylspermidine + H2O => Reduced glutathione + Spermidine  (cytosol)
   Genes: WP_002389547.1

21. Spermidine:putrescine 4-aminobutyltransferase
   Putrescine + Spermidine <=> trimethylenediaminium + Homospermidine  (cytosol)
   Genes: WP_002358342.1 or WP_002404691.1

22. Putrescine:putrescine 4-aminobutyltransferase (ammonia-forming)
   2 Putrescine <=> Homospermidine + Ammonium  (cytosol)
   Genes: WP_002404691.1 or WP_002358342.1

23. methylthioadenosine nucleosidase, EC 3.2.2.16
   5-Methylthioadenosine + H2O => 5-Methylthio-D-ribose + Adenine  (cytosol)
   Genes: HMPREF9515_RS08870 and HMPREF9515_RS08870

24. Succinylarginine dihydrolase, EC 2.6.1.69
   2 H2O + 2 H+ + N2-Succinyl-L-arginine => CO2 + 2 Ammonium + N2-Succinyl-L-ornithine  (cytosol)
   Genes: WP_002356129.1 or HMPREF9515_RS06360